Sulfur metabolism in Saccharomyces cerevisiae S288C
Subsystem of Model Exported from COBRA Toolbox (hongzhonglu/yeast_GEM_multi_omics_analysis), a genome-scale metabolic model of Saccharomyces cerevisiae S288C. It holds 12 reactions and 11 genes.

- hydrogen cyanide + thiosulfate <=> 2 H+ + sulphite + thiocyanate in the cytoplasm. thiosulfate:cyanide sulfurtranserase, encoded by TUM1 [YOR251C] or RDL1 [YOR285W] or RDL2 [YOR286W]. added after new annotation (PR #142) | MetaNetX ID curated (PR #220) | model.S(606,3687) curated (PR #222)
- H2O + NAD + hypotaurine => H+ + NADH + taurine in the cytoplasm. hypotaurine:NAD+ oxidoreductase, no gene assigned.
- FMNH2 + oxygen + 2-hydroxyethane-1-sulfonate => FMN + glycolaldehyde + 2 H+ + H2O + sulphite in the cytoplasm. FMNH2-dependent alkanesulfonate monooxygenase, no gene assigned.
- 4 H+ + 3 NADPH + sulphite => 3 H2O + hydrogen sulfide + 3 NADP(+) in the cytoplasm. sulfite reductase (NADPH2), encoded by MET10 [YFR030W] and MET5 [YJR137C]. model.S(601,786) curated (PR #222)
- hydrogen sulfide + 2 oxygen => H+ + sulphate in the cytoplasm. Hydrogen sulfide oxidation, no gene assigned. added after the Biolog update (PR #149); general sulfur metabolism_S Source
- ADP + H+ + sulphate => 5'-adenylyl sulfate + phosphate in the cytoplasm. sulfate adenylyltransferase (ADP), encoded by APA1 [YCL050C].
- 5'-adenylyl sulfate + ATP => 3'-phospho-5'-adenylyl sulfate + ADP + H+ in the cytoplasm. adenylyl-sulfate kinase, encoded by MET14 [YKL001C].
- 3'-phospho-5'-adenylyl sulfate + TRX1 => adenosine 3',5'-bismonophosphate + H+ + sulphite + TRX1 disulphide in the cytoplasm. phosphoadenylyl-sulfate reductase (thioredoxin), encoded by (TRX2 [YGR209C] and MET16 [YPR167C]) or (TRX1 [YLR043C] and MET16 [YPR167C]). model.S(601,680) curated (PR #222)
- adenosine 3',5'-bismonophosphate + H2O => AMP + phosphate in the cytoplasm. 3',5'-bisphosphate nucleotidase, encoded by MET22 [YOL064C].
- TRX1 + 3-mercaptopyruvate <=> hydrogen sulfide + pyruvate + TRX1 disulphide in the cytoplasm. 3-mercaptopyruvate sulfurtransferase, encoded by TUM1 [YOR251C]. Sulfur volatiles curation (PR #296)
- H2O + trithionate <=> sulphate + thiosulfate in the cytoplasm. trithionate thiosulfohydrolase, no gene assigned. Sulfur volatiles curation (PR #296)
- 2-oxoglutarate + L-cysteine <=> L-glutamate + 3-mercaptopyruvate in the cytoplasm. L-cysteine:2-oxoglutarate aminotransferase, no gene assigned. Sulfur volatiles curation (PR #296)